Organism: Saccharomyces cerevisiae S288C
Source: YMDB

Reactions of these enzymes among the pathway's metabolites
1. PA(15:0/15:1(9Z)) + Hydrogen Ion + Cytidine triphosphate => Pyrophosphate + CDP-DG(15:0/15:1(9Z)); enzyme: Phosphatidate cytidylyltransferase (CDS1), Phosphatidate cytidylyltransferase, mitochondrial (TAM41)
2. CDP-DG(15:0/15:1(9Z)) + Glycerol 3-phosphate => PGP(15:0/15:1(9Z)) + Hydrogen Ion + Cytidine monophosphate; enzyme: CDP-diacylglycerol--glycerol-3-phosphate 3-phosphatidyltransferase (PGS1)
3. PGP(15:0/15:1(9Z)) + Water => Phosphate + PG(15:0/15:1(9Z)); enzyme: Phosphatidylglycerophosphatase GEP4, mitochondrial (GEP4)
4. PG(15:0/15:1(9Z)) + CDP-DG(20:0/20:1(13Z)) => Cytidine monophosphate + Hydrogen Ion + CL(15:0/15:1(9Z)/20:0/20:1(13Z)); enzyme: Cardiolipin synthase (CRD1)
5. CL(15:0/15:1(9Z)/20:0/20:1(13Z)) => 1-MLCL(0:0/16:0/16:0/16:0); enzyme: Cld1p (N1P9W4)
6. 2-MLCL(16:0/16:0/16:0/0:0) => CL(15:0/15:1(9Z)/20:0/20:1(13Z)); enzyme: Taz1p (N1NWI7)

Proteins
Probable 1-acyl-sn-glycerol-3-phosphate acyltransferase (SLC1, YDL052C, P33333); Glycerol-3-phosphate O-acyltransferase 1 (GPT1, YBL011W, P32784); Glycerol-3-phosphate O-acyltransferase 2 (GPT2, YKR067W, P36148); Lysophospholipid acyltransferase (ALE1, YOR175C, Q08548); CDP-diacylglycerol--glycerol-3-phosphate 3-phosphatidyltransferase (PGS1, YCL004W, P25578); Phosphatidate cytidylyltransferase (CDS1, YBR029C, P38221); Cardiolipin synthase (CRD1, YDL142C, Q07560); Lipase 5 (TGL5, YOR081C, Q12043); Lipase 4 (TGL4, YKR089C, P36165); Phosphatidylglycerophosphatase GEP4, mitochondrial (GEP4, YHR100C, P38812); Taz1p (N1NWI7); Cld1p (N1P9W4); Mitochondrial distribution and morphology protein 35 (MDM35, YKL053C-A, O60200); Mitochondrial distribution and morphology protein 10 (MDM10, YAL010C, P18409); Maintenance of mitochondrial morphology protein 1 (MMM1, YLL006W, P41800); Mitochondrial distribution and morphology protein 34 (MDM34, YGL219C, P53083); Phosphatidate cytidylyltransferase, mitochondrial (TAM41, YGR046W, P53230); Protein UPS1, mitochondrial (UPS1, YLR193C, Q05776); Lysophosphatidic acid:oleoyl-CoA acyltransferase 1 (LOA1, YPR139C, Q06508); Mitochondrial distribution and morphology protein 12 (MDM12, YOL009C, Q92328)

Metabolites
Coenzyme A; Glycerol 3-phosphate; Pyrophosphate; LPA(16:0/0:0); Cytidine triphosphate; Palmityl-CoA; Dihydroxyacetone phosphate; Cytidine monophosphate; NADPH; NADP; hexadec-2-enoyl-CoA; palmitoyl-CoA; hydron; water; phosphate; PA(16:0/16:1(9Z)); CL(15:0/15:1(9Z)/20:0/20:1(13Z)); 1-MLCL(0:0/16:0/16:0/16:0); 2-MLCL(16:0/16:0/16:0/0:0); CDP-DG(15:0/15:1(9Z)); CDP-DG(20:0/20:1(13Z)); PA(15:0/15:1(9Z)); PGP(15:0/15:1(9Z)); PG(15:0/15:1(9Z)); Glycerone phosphate

Pathway: Cardiolipin Biosynthesis CL(15:0/15:1(9Z)/20:0/20:1(13Z)) (PW011723)